One subsystem of 1817405.5 (emmamglass/ProbioticsAndWomensHealth), a genome-scale metabolic model of Abyssicoccus albus: 11 reactions and 12 genes.
The model file names no subsystems; reactions are grouped by the subsystem or pathway that their identifiers have in BiGG, VMH, KEGG or MetaCyc, so a group may be only a fragment of its pathway.
Gene identifiers with a prefix, such as sbac:BVH56_03865, appear to be sequence matches in KEGG and can belong to other species.

- Glycerophosphoethanolamine + H2O => Aminoethanol + H+ + Glycerol-3-phosphate in the cytosol. Glycerophosphodiester phosphodiesterase (Glycerophosphoethanolamine) (EC 3.1.4.2, 3.1.4.46), encoded by sbac:BVH56_03865 or sbac:BVH56_05385 or sbac:BVH56_01275.
- Glycerol-3-phosphate + FAD <=> Glycerone-phosphate + FADH2 in the cytosol. RXN-6841 (EC 1.1.5.3, 1.1.99.5), encoded by sbac:BVH56_04735.
- NAD + Glycerol-3-phosphate <=> NADH + H+ + Glycerone-phosphate in the cytosol. 1.1.1.8-RXN (EC 1.1.1.94), encoded by sbac:BVH56_04040 or bhan:CGC63_08010.
- NADP + Glycerol-3-phosphate <=> NADPH + H+ + Glycerone-phosphate in the cytosol. Glycerol-3-Phosphate Dehydrogenase (Nad(P)+)-(Nadp) (EC 1.1.1.94), encoded by sbac:BVH56_04040 or bhan:CGC63_08010.
- Geranylgeranyl diphosphate + Glycerol-3-phosphate => sn-3-O-(Geranylgeranyl)glycerol 1-phosphate + PPi + H+ in the cytosol. Geranylgeranyl Diphosphate:Sn-Glyceryl Phosphate Geranylgeranyltransferase (EC 2.5.1.41), encoded by rci:RCIX581.
- Glycerol-3-phosphate + CDP-diacylglycerol <=> Phosphatidylglycerophosphate + CMP + H+ in the cytosol. CDPdiacylglycerol:sn-glycerol-3-phosphate 3-phosphatidyltransferase (EC 2.7.8.5), encoded by sbac:BVH56_04825.
- CTP + Glycerol-3-phosphate <=> PPi + CDPglycerol in the cytosol. CTP:sn-glycerol-3-phosphate cytidylyltransferase (EC 2.7.7.39), no gene assigned.
- Glycerophosphocholine + H2O => Choline + H+ + Glycerol-3-phosphate in the cytosol. Sn-Glycero-3-Phosphocholine Glycerophosphohydrolase (EC 3.1.4.2, 3.1.4.46), encoded by sbac:BVH56_03865 or sbac:BVH56_05385 or sbac:BVH56_01275.
- ps_BS + H+ <=> Phosphatidylethanolamine + CO2 in the cytosol. Phsophatidyl-L-serine carboxy-lyase (EC 4.1.1.65), encoded by lkm:EFP84_03570 or lst:LSS_02669.
- CTP + 1,2-diacyl-sn-glycerol 3-phosphate <=> CDP-diacylglycerol + PPi in the cytosol. CTP:phosphatidate cytidyltransferase (EC 2.7.7.41), encoded by sbac:BVH56_04935.
- 2 Phosphatidylglycerol <=> Cardiolipin + Glycerol in the cytosol. cardiolipin synthase (EC 2.7.8.-), encoded by sbac:BVH56_01530.

Genes: sbac:BVH56_04735, rci:RCIX581, sbac:BVH56_04040, bhan:CGC63_08010, sbac:BVH56_03865, sbac:BVH56_05385, sbac:BVH56_01275, lkm:EFP84_03570, lst:LSS_02669, sbac:BVH56_04935, sbac:BVH56_04825, sbac:BVH56_01530

Subsystem: Glycerophospholipid metabolism